One subsystem of 407148.6 (emmamglass/PATHGENN), a genome-scale metabolic model of Campylobacter jejuni subsp. jejuni 81116: 18 reactions and 15 genes.
The model file names no subsystems; reactions are grouped by the subsystem or pathway that their identifiers have in BiGG, VMH, KEGG or MetaCyc, so a group may be only a fragment of its pathway.
Gene identifiers with a prefix, such as cju:C8J_0507, appear to be sequence matches in KEGG and can belong to other species.

1. 4-hydroxy-3-polyprenylbenzoate carboxy-lyase, EC 4.1.1.-
   CO2 + 2-Polyprenylphenol <=> 4-Hydroxy-3-polyprenylbenzoate + H+  (cytosol)
   Genes: cju:C8J_0507 or cju:C8J_0719

2. Polyisopentenylpyrolinate:4-hydroxybenzoate nonaprenyltransferase, EC 2.5.1.-, 2.5.1.39
   Polyprenyl diphosphate + 4-Hydroxybenzoate <=> PPi + H+ + 4-Hydroxy-3-polyprenylbenzoate  (cytosol)
   Genes: cju:C8J_0161

3. R05614, EC 2.1.1.64
   S-Adenosyl-L-methionine + 2-Octaprenyl-3-methyl-5-hydroxy-6-methoxy-1,4-benzoquinone <=> S-Adenosyl-homocysteine + Ubiquinone-8 + 3 H+  (cytosol)
   Genes: hcp:HCN_1199 or hdu:HD_1750 or csf:CSUB8523_0044

4. S-Adenosyl-L-Methionine:3-(All-Trans-Octaprenyl)Benzene-1,2-Diol 2-O-Methyltransferase, EC 2.1.1.222
   2-Octaprenyl-6-hydroxyphenol + S-Adenosyl-L-methionine <=> 2-Octaprenyl-6-methoxyphenol + S-Adenosyl-homocysteine + H+  (cytosol)
   Genes: hcp:HCN_1199 or hdu:HD_1750 or csf:CSUB8523_0044

5. S-Adenosyl-L-Methionine:3-Polyprenylcatechol 1-O-Methyltransferase;, EC 2.1.1.-, 2.1.1.222
   3-Polyprenylcatechol + S-Adenosyl-L-methionine <=> 2-Polyprenyl-6-methoxyphenol + S-Adenosyl-homocysteine + H+  (cytosol)
   Genes: hcp:HCN_1199 or hdu:HD_1750 or csf:CSUB8523_0044

6. R08781, EC 2.1.1.114, 2.1.1.64
   2-Polyprenyl-3-methyl-5-hydroxy-6-methoxy-1,4-benzoquinone + S-Adenosyl-L-methionine <=> Q + S-Adenosyl-homocysteine  (cytosol)
   Genes: hcp:HCN_1199 or hdu:HD_1750 or csf:CSUB8523_0044

7. R08774, EC 2.1.1.201
   2-Polyprenyl-6-methoxy-1,4-benzoquinone + S-Adenosyl-L-methionine <=> 2-Polyprenyl-3-methyl-6-methoxy-1,4-benzoquinone + S-Adenosyl-homocysteine + H+  (cytosol)
   Genes: cju:C8J_0301 or wol:WD_0393

8. S-Adenosyl-L-Methione:Demethylmenaquinone Methyltransferase, EC 2.1.1.163
   2dmmq7 + S-Adenosyl-L-methionine <=> S-Adenosyl-homocysteine + H+ + mql7  (cytosol)
   Genes: cju:C8J_0301 or wol:WD_0393

9. S-adenosyl-L-methione:demethylmenaquinol methyltransferase, EC 2.1.1.163
   Demethylmenaquinol + S-Adenosyl-L-methionine <=> S-Adenosyl-homocysteine + H+ + Menaquinol  (cytosol)
   Genes: cju:C8J_0301 or wol:WD_0393

10. Nadh:Menaquinone Oxidoreductase, EC 1.6.5.2
   NADH + H+ + mql7 <=> NAD + Menaquinol  (cytosol)
   Genes: meth:MBMB1_1731

11. RXN-2562, EC 2.1.1.95
   delta-Tocopherol + S-Adenosyl-L-methionine => beta-Tocopherol + S-Adenosyl-homocysteine + H+  (cytosol)
   Genes: non:NOS3756_12040

12. S-adenosyl-L-methionine:gamma-tocopherol 5-O-methyltransferase, EC 2.1.1.95
   gamma-Tocopherol + S-Adenosyl-L-methionine => Vitamin E + S-Adenosyl-homocysteine + H+  (cytosol)
   Genes: non:NOS3756_12040

13. R08588, EC 1.21.-.-
   Dehypoxanthine futalosine => Cyclic de-hypoxanthine futalosine + 2 H+  (cytosol)
   Genes: tmai:FVE67_02820 or cju:C8J_0435

14. Tyrosine Transaminase, EC 2.6.1.1, 2.6.1.5, 2.6.1.57
   L-Tyrosine + 2-Oxoglutarate <=> p-hydroxyphenylpyruvate + L-Glutamate  (cytosol)
   Genes: cju:C8J_0713 or cju:C8J_0294

15. rxn03397_c, EC 2.1.1.201
   2-Octaprenyl-6-methoxy-1,4-benzoquinone + S-Adenosyl-L-methionine => 2-Octaprenyl-3-methyl-6-methoxy-1,4-benzoquinone + S-Adenosyl-homocysteine + H+  (cytosol)
   Genes: cju:C8J_0301 or wol:WD_0393

16. rxn04674, EC 2.1.1.163
   Demethylphylloquinone + S-Adenosyl-L-methionine => Vitamin K1 + S-Adenosyl-homocysteine + H+  (cytosol)
   Genes: cju:C8J_0301 or wol:WD_0393

17. 4-Hydroxybenzoyl-CoA hydrolase, EC 3.1.2.23
   4-Hydroxybenzoyl-CoA + H2O => CoA + H+ + 4-Hydroxybenzoate  (cytosol)
   Genes: ebh:BSEPE_1076

18. All-Trans-Octaprenyl-Diphosphate:4-Hydroxybenzoate 3-Octaprenyltransferase, EC 2.5.1.-, 2.5.1.39
   4-Hydroxybenzoate + Farnesylfarnesylgeraniol => 3-Octaprenyl-4-hydroxybenzoate + PPi + H+  (cytosol)
   Genes: cju:C8J_0161

Genes: cju:C8J_0507, cju:C8J_0719, hcp:HCN_1199, hdu:HD_1750, csf:CSUB8523_0044, meth:MBMB1_1731, non:NOS3756_12040, cju:C8J_0161, tmai:FVE67_02820, cju:C8J_0435, cju:C8J_0713, cju:C8J_0294, cju:C8J_0301, wol:WD_0393, ebh:BSEPE_1076

Subsystem: Ubiquinone and other terpenoid-quinone biosynthesis